iTri101 (Robaina/cgem_galapagos): genome-scale metabolic model of an organism or community that the file does not name
File trichodesmium_standard.xml in the GitHub repository Robaina/cgem_galapagos.

The model has 971 reactions, 986 metabolites and 646 genes. Metabolites by compartment: cytosol 916, extracellular space 70.

Subsystems (reactions, genes):
- Lipid Metabolism: 126, 28
- Fatty Acid Metabolism: 95, 20
- Carrier Synthesis: 76, 71
- Nucleoside/Nucleotide Metabolism: 69, 43
- Glycerophosphate Metabolism: 53, 5
- Pigment Metabolism: 41, 54
- Transport: 36, 0
- Exchange: 28, 0
- Energy: 27, 51
- Terpenoid Synthesis: 27, 18
- Glyoxylate Cycle: 25, 25
- Amino Acid Metabolism: 25, 23
- Vitamin Synthesis: 24, 20
- tRNA Charging: 23, 27
- Glycolysis/Gluconeogenesis: 21, 31
- Purine and Pyrimidine Metabolism: 21, 37
- Carbohydrate Metabolism: 20, 23
- Phosphatidylglycerol Metabolism: 20, 1
- Carbon Fixation: 16, 23
- CDP Synthesis: 15, 2
- Tricarboxylic Acid Cycle: 12, 16
- Biomass: 10, 1
- Histidine Metabolism: 10, 11
- Sulfur Metabolism: 10, 10
- Pyruvate Metabolism: 9, 13
- Arginine Metabolism: 9, 13
- Methionine Metabolism: 8, 7
- Nitrogen Metabolism: 8, 16
- Valine Metabolism: 8, 6
- Glutamate Metabolism: 7, 7
- Aspartate Metabolism: 7, 6
- Isoleucine Metabolism: 6, 7
- Alanine Metabolism: 5, 7
- Regulator Synthesis: 5, 2
- Small Molecule Synthesis: 5, 6
- Tryptophan Metabolism: 5, 7
- Tyrosine Metabolism: 5, 7
- Lysine Metabolism: 4, 5
- Photosystem: 4, 42
- Proline Metabolism: 4, 3
- Reactions with no subsystem: 4, 3
- Carotenoid Biosynthesis: 4, 2
- Threonine Metabolism: 4, 5
- Small Molecule Metabolism: 3, 6
- Leucine Metabolism: 3, 4
- Phosphate Metabolism: 3, 2
- Glycine Metabolism: 3, 4
- Glutamine Metabolism: 2, 2
- Hydrogen Production: 2, 1
- Photosystem II: 2, 14
- Asparagine Metabolism: 2, 4
- Serine Synthesis: 2, 3
- Superoxide Radical Degradation: 2, 5
- Cysteine Metabolism: 1, 2
- Peptidoglycan Synthesis: 1, 0
- Phenylalanine Metabolism: 1, 2
- Photosystem I: 1, 6
- Photosystem Mehler: 1, 11
- Steroid Synthesis: 1, 1

Biomass reaction biomass_12dgr: 7.26964 1 2-Diacyl-3-beta-D-galactosyl-sn-glycerol (n-C14 1) + 0.750106 1 2-Diacyl-3-beta-D-galactosyl-sn-glycerol (n-C14) + 9.02017 1 2-Diacyl-3-beta-D-galactosyl-sn-glycerol (n-C16) + 0.544263 1 2-Diacyl-3-beta-D-galactosyl-sn-glycerol (n-C16 1) + 0.242911 1 2-Diacyl-3-beta-D-galactosyl-sn-glycerol (n-C18) + 2.251 1 2-Diacyl-3-beta-D-galactosyl-sn-glycerol (n-C18 1) + 1.0739 1 2-Diacyl-3-beta-D-galactosyl-sn-glycerol (n-C18 2) + 0.582561 1 2-Diacyl-3-beta-D-galactosyl-sn-glycerol (n-C18 3) => 1_2-Diacyl-3-beta-D-galactosyl-sn-glycerol

Biomass reaction biomass: 0.008573 Coenzyme_A + 0.003736 AcCoA + 0.001715 AMP + 0.01592 NAD+ + 0.0005083 NADH + 1.286e-05 NADP+ + 0.0007349 NADPH + 0.001408 Succinyl-CoA + 0.459367 carbohydrate + 0.00021165 protein + 0.00388709 Tery Lipid Based on FA + 0.002876 RNA + 0.00139171 DNA + 0.0263707 (3Z)-phycoerythrobilin + 0.00998734 chlorophyll_a + 0.0695673 cyanophycin_dimer + 0.001076 5-10-Methylenetetrahydrofolate + 0.001076 10-Formyltetrahydrofolate + 0.001041 FAD + 544 ATP + 544 Water + 0.0444975 (2R,3Z)-phycocyanobilin => Biomass: total + 544 Inorganic Phosphate + 544 H+ + 544 ADP